One subsystem of Diaphorobacter-nitroreducens (paromita98/RECONSTRUCTION-OF-GENOME-SCALE-METABOLIC-MODEL), a genome-scale metabolic model of Diaphorobacter nitroreducens: 5 reactions.

1. acetaldehyde:NAD+ oxidoreductase (CoA-acetylating), EC 1.2.1.10
   NAD + CoA + Acetaldehyde <=> H+ + NADH + Acetyl-CoA  (cytosol)

2. D-Ribose 1,5-phosphomutase, EC 5.4.2.2, 2.7.5.1
   Ribose 1-phosphate <=> ribose-5-phosphate  (cytosol)

3. butanal:NAD+ oxidoreductase (CoA-acylating), EC 1.2.1.10
   NAD + CoA + Butanal <=> H+ + NADH + Butyryl-CoA  (cytosol)

4. 2-Deoxy-D-ribose 1-phosphate 1,5-phosphomutase, EC 5.4.2.7, 2.7.5.6
   deoxyribose-1-phosphate <=> deoxyribose-5-phosphate  (cytosol)

5. D-Ribose 1,5-phosphomutase, EC 5.4.2.2, 2.7.5.1
   Ribose 1-phosphate <=> alpha-D-Ribose 5-phosphate  (cytosol)

Subsystem: 2'-deoxy-alpha-D-ribose 1-phosphate degradation